Transport, Inner Membrane in an organism or community that the file does not name
Subsystem of 1350_or_mb1_mdr_rdr_dp_mb2_lib_bz_fix (JorgeAEP/JorgeEspejel_MasterThesis), a genome-scale metabolic model of an organism or community that the file does not name. It holds 162 reactions and 120 genes.
The model file names no subsystems; reactions are grouped by the subsystem or pathway that their identifiers have in BiGG, VMH, KEGG or MetaCyc, so a group may be only a fragment of its pathway.

- 1,2-Diacyl-sn-glycerol (dihexadecanoyl, n-C16:0) [periplasm] → 1,2-Diacyl-sn-glycerol (dihexadecanoyl, n-C16:0) [cytosol]. 1,2 diacylglycerol transport via flipping (periplasm to cytoplasm, n-C16:0), no gene assigned.
- 1,2-Diacyl-sn-glycerol (dihexadec-9-enoyl, n-C16:1) [periplasm] → 1,2-Diacyl-sn-glycerol (dihexadec-9-enoyl, n-C16:1) [cytosol]. 1,2 diacylglycerol transport via flipping (periplasm to cytoplasm, n-C16:1), no gene assigned.
- 1,2-Diacyl-sn-glycerol (dioctadecanoyl, n-C18:0) [periplasm] → 1,2-Diacyl-sn-glycerol (dioctadecanoyl, n-C18:0) [cytosol]. 1,2 diacylglycerol transport via flipping (periplasm to cytoplasm, n-C18:0), no gene assigned.
- 2-tetradec-7-enoyl-sn-glycerol 3-phosphate [periplasm] → 2-tetradec-7-enoyl-sn-glycerol 3-phosphate [cytosol]. 2-Acyl-sn-glycero-3-phosphatidate (n-C14:1) transporter via facilitated diffusion (periplasm), no gene assigned.
- 2-Acyl-sn-glycero-3-phosphoethanolamine (n-C12:0) [periplasm] → 2-Acyl-sn-glycero-3-phosphoethanolamine (n-C12:0) [cytosol]. 2-Acyl-sn-glycero-3-phosphoethanolamine (n-C12:0) transporter via facilitated diffusion (periplasm), no gene assigned.
- 2-Acyl-sn-glycero-3-phosphoethanolamine (n-C14:1) [periplasm] → 2-Acyl-sn-glycero-3-phosphoethanolamine (n-C14:1) [cytosol]. 2-Acyl-sn-glycero-3-phosphoethanolamine (n-C14:1) transporter via facilitated diffusion (periplasm), no gene assigned.
- 2-Acyl-sn-glycero-3-phosphoethanolamine (n-C16:0) [periplasm] → 2-Acyl-sn-glycero-3-phosphoethanolamine (n-C16:0) [cytosol]. 2-Acyl-sn-glycero-3-phosphoethanolamine (n-C16:0) transporter via facilitated diffusion (periplasm), no gene assigned.
- 2-Acyl-sn-glycero-3-phosphoethanolamine (n-C18:0) [periplasm] → 2-Acyl-sn-glycero-3-phosphoethanolamine (n-C18:0) [cytosol]. 2-Acyl-sn-glycero-3-phosphoethanolamine (n-C18:0) transporter via facilitated diffusion (periplasm), no gene assigned.
- 2-Acyl-sn-glycero-3-phosphoglycerol (n-C12:0) [periplasm] → 2-Acyl-sn-glycero-3-phosphoglycerol (n-C12:0) [cytosol]. 2-Acyl-sn-glycero-3-phosphoglycerol (n-C12:0) transporter via facilitated diffusion (periplasm), no gene assigned.
- 2-Acyl-sn-glycero-3-phosphoglycerol (n-C14:0) [periplasm] → 2-Acyl-sn-glycero-3-phosphoglycerol (n-C14:0) [cytosol]. 2-Acyl-sn-glycero-3-phosphoglycerol (n-C14:0) transporter via facilitated diffusion (periplasm), no gene assigned.
- 2-Acyl-sn-glycero-3-phosphoglycerol (n-C14:1) [periplasm] → 2-Acyl-sn-glycero-3-phosphoglycerol (n-C14:1) [cytosol]. 2-Acyl-sn-glycero-3-phosphoglycerol (n-C14:1) transporter via facilitated diffusion (periplasm), no gene assigned.
- 2-Acyl-sn-glycero-3-phosphoglycerol (n-C16:1) [periplasm] → 2-Acyl-sn-glycero-3-phosphoglycerol (n-C16:1) [cytosol]. 2-Acyl-sn-glycero-3-phosphoglycerol (n-C16:1) transporter via facilitated diffusion (periplasm), no gene assigned.
- 2-Acyl-sn-glycero-3-phosphoglycerol (n-C18:0) [periplasm] → 2-Acyl-sn-glycero-3-phosphoglycerol (n-C18:0) [cytosol]. 2-Acyl-sn-glycero-3-phosphoglycerol (n-C18:0) transporter via facilitated diffusion (periplasm), no gene assigned.
- 2-Acyl-sn-glycero-3-phosphoglycerol (n-C18:1) [periplasm] → 2-Acyl-sn-glycero-3-phosphoglycerol (n-C18:1) [cytosol]. 2-Acyl-sn-glycero-3-phosphoglycerol (n-C18:1) transporter via facilitated diffusion (periplasm), no gene assigned.
- 3-Methylbutanoic acid [periplasm] + H+ [periplasm] → 3-Methylbutanoic acid [cytosol] + H+ [cytosol]. H+/Isovalerate symport (periplasm), encoded by PHODBB_03173.
- 3-Methylbutanoic acid [periplasm] + Sodium [periplasm] → 3-Methylbutanoic acid [cytosol] + Sodium [cytosol]. Na+/Isovalerate symport (periplasm), encoded by PHODBB_03173.
- 3-Oxoadipate [periplasm] + H+ [periplasm] → 3-Oxoadipate [cytosol] + H+ [cytosol]. 3OXOADPt LPAREN pp RPAREN, no gene assigned.
- 4-Aminobutanoate [periplasm] + H+ [periplasm] → 4-Aminobutanoate [cytosol] + H+ [cytosol]. 4-aminobutyrate transport in via proton symport (periplasm), encoded by PHODBB_03016.
- Acetaldehyde [periplasm] ⇌ Acetaldehyde [cytosol]. Acetaldehyde reversible transport (periplasm), spontaneous (no gene).
- N-Acetyl-D-glucosamine [periplasm] + Phosphoenolpyruvate [cytosol] → N-Acetyl-D-glucosamine 6-phosphate [cytosol] + Pyruvate [cytosol]. N-Acetyl-D-glucosamine transport via PEP:Pyr PTS  (periplasm), encoded by PHODBB_03329 or PHODBB_03333.
- Acetate [periplasm] + H+ [periplasm] → Acetate [cytosol] + H+ [cytosol]. Acetate reversible transport via proton symport (periplasm), encoded by PHODBB_03173.
- Acetate [periplasm] + Sodium [periplasm] → Acetate [cytosol] + Sodium [cytosol]. Na+/Acetate symport (periplasm), encoded by PHODBB_03173.
- Adenine [periplasm] + H+ [periplasm] → Adenine [cytosol] + H+ [cytosol]. Adenine transport via proton symport (reversible) (periplasm), encoded by PHODBB_01299.
- 2-Aminoethylphosphonate [periplasm] + ATP [cytosol] + H2O [cytosol] → 2-Aminoethylphosphonate [cytosol] + ADP [cytosol] + H+ [cytosol] + Phosphate [cytosol]. AEP transport via ABC system periplasm, encoded by PHODBB_01446 or PHODBB_02862.
- (2R,4S)-2-methyl-2,3,3,4-tetrahydroxytetrahydrofuran [cytosol] → (2R,4S)-2-methyl-2,3,3,4-tetrahydroxytetrahydrofuran [periplasm]. Quorum signal AI-2 exporter, encoded by PHODBB_01119.
- D-Alanyl-D-alanine [periplasm] + ATP [cytosol] + H2O [cytosol] → ADP [cytosol] + D-Alanyl-D-alanine [cytosol] + H+ [cytosol] + Phosphate [cytosol]. D-alanyl-D-alanine (DalaDala) transport via ABC system (periplasm), encoded by (PHODBB_00914 and PHODBB_01290 and PHODBB_02243 and PHODBB_02245) or (PHODBB_01290 and PHODBB_02243 and PHODBB_02244 and PHODBB_02245) or (PHODBB_01406 and PHODBB_01978 and PHODBB_02245 and PHODBB_02760) or (PHODBB_00914 and PHODBB_01975 and PHODBB_01977 and PHODBB_02243 and PHODBB_02244) or (PHODBB_01406 and PHODBB_01407 and PHODBB_01977 and PHODBB_01978 and PHODBB_02245) or (PHODBB_01406 and PHODBB_01407 and PHODBB_01978 and PHODBB_02245 and PHODBB_02760).
- L-Alanine [periplasm] + ATP [cytosol] + H2O [cytosol] → ADP [cytosol] + L-Alanine [cytosol] + H+ [cytosol] + Phosphate [cytosol]. L-alanine transport via ABC system (periplasm), encoded by (PHODBB_01189 and PHODBB_01190) or (PHODBB_01187 and PHODBB_01189 and PHODBB_01191) or (PHODBB_01189 and PHODBB_01190 and PHODBB_01191) or (PHODBB_01344 and PHODBB_01345 and PHODBB_01346 and PHODBB_01347 and PHODBB_01348).
- L-Alanine [periplasm] + H+ [periplasm] → L-Alanine [cytosol] + H+ [cytosol]. L-alanine transport in via proton symport (periplasm), encoded by PHODBB_02293.
- Agmatine [cytosol] + L-Arginine [periplasm] ⇌ Agmatine [periplasm] + L-Arginine [cytosol]. Arginine/agmatine antiport (periplasm), no gene assigned.
- L-Arginine [periplasm] + ATP [cytosol] + H2O [cytosol] → ADP [cytosol] + L-Arginine [cytosol] + H+ [cytosol] + Phosphate [cytosol]. L-arginine transport via ABC system (periplasm) (EC 3.6.3.21), encoded by PHODBB_03409.
- L-Arginine [periplasm] + H+ [periplasm] → L-Arginine [cytosol] + H+ [cytosol]. L lysine transport in via proton symport  periplasm, encoded by PHODBB_02771.
- L-Aspartate [periplasm] + ATP [cytosol] + H2O [cytosol] → ADP [cytosol] + L-Aspartate [cytosol] + H+ [cytosol] + Phosphate [cytosol]. L-aspartate transport via ABC system (periplasm) (EC 3.6.3.21), encoded by PHODBB_03409 or (PHODBB_03409 and PHODBB_03411).
- L-Aspartate [periplasm] + H+ [periplasm] → L-Aspartate [cytosol] + H+ [cytosol]. L-aspartate transport in via proton symport (periplasm), encoded by PHODBB_02661.
- Beta-Alanine [periplasm] + H+ [periplasm] → Beta-Alanine [cytosol] + H+ [cytosol]. Beta-alanine transport in via proton symport (periplasm), encoded by PHODBB_02293 or PHODBB_03016.
- Butyrate (n-C4:0) [periplasm] + H+ [periplasm] → Butyrate (n-C4:0) [cytosol] + H+ [cytosol]. Butyrate transport via proton symport, reversible (periplasm), encoded by PHODBB_03173.
- Butyrate (n-C4:0) [periplasm] + Sodium [periplasm] → Butyrate (n-C4:0) [cytosol] + Sodium [cytosol]. Butyrate transport via sodium symport (periplasm), encoded by PHODBB_03173.
- Catechol [periplasm] ⇌ Catechol [cytosol]. Catechol transport via diffusion   periplasm, no gene assigned.
- Cadmium [cytosol] + H+ [periplasm] + Potassium [periplasm] → Cadmium [periplasm] + H+ [cytosol] + Potassium [cytosol]. Cadmium (Cd+2) transport out via proton antiport (periplasm), encoded by PHODBB_03374.
- Phosphoenolpyruvate [cytosol] + Cellobiose [extracellular space] → Pyruvate [cytosol] + 6-Phospho-beta-D-glucosyl-(1,4)-D-glucose [cytosol]. Cellobiose transport via PEPPyr PTS, encoded by PHODBB_03329.
- ATP [cytosol] + Cys Gly [periplasm] + H2O [cytosol] → ADP [cytosol] + Cys Gly [cytosol] + H+ [cytosol] + Phosphate [cytosol]. L-Cysteinylglycine (Cys-Gly) transport via ABC system (periplasm), encoded by (PHODBB_01406 and PHODBB_01978 and PHODBB_02245 and PHODBB_02760) or (PHODBB_01406 and PHODBB_01407 and PHODBB_01977 and PHODBB_01978 and PHODBB_02245) or (PHODBB_01406 and PHODBB_01407 and PHODBB_01978 and PHODBB_02245 and PHODBB_02760).
- N,N'-diacetylchitobiose [periplasm] + Phosphoenolpyruvate [cytosol] → Diacetylchitobiose-6-phosphate [cytosol] + Pyruvate [cytosol]. Chitobiose transport via PEP:Pyr PTS (periplasm), encoded by PHODBB_03329.
- Citrate [periplasm] + H+ [periplasm] → Citrate [cytosol] + H+ [cytosol]. Citrate proton symport periplasm, encoded by PHODBB_00878.
- Citrate [periplasm] → Citrate [cytosol]. Citrate transport periplasm, encoded by PHODBB_02429.
- CO2 [periplasm] ⇌ CO2 [cytosol]. CO2 transporter via diffusion (periplasm), spontaneous (no gene).
- Co2+ [cytosol] + H+ [periplasm] + Potassium [periplasm] → Co2+ [periplasm] + H+ [cytosol] + Potassium [cytosol]. Cobalt transport out via proton antiporter (periplasm), encoded by PHODBB_03374.
- Creatine cytosol [periplasm] + H+ [periplasm] → Creatine cytosol [cytosol] + H+ [cytosol]. Creatine transport via proton symport  reversible  periplasm, no gene assigned.
- ATP [cytosol] + Crotonobetaine [periplasm] + H2O [cytosol] → ADP [cytosol] + Crotonobetaine [cytosol] + H+ [cytosol] + Phosphate [cytosol]. Crotonobetaine transport via ABC system (periplasm), encoded by PHODBB_02057.
- Crotonobetaine [periplasm] + H+ [periplasm] ⇌ Crotonobetaine [cytosol] + H+ [cytosol]. Cronobetaine outward transport (H+ antiport), encoded by PHODBB_01936.
- ATP [cytosol] + Copper [periplasm] + H2O [cytosol] → ADP [cytosol] + Copper [cytosol] + H+ [cytosol] + Phosphate [cytosol]. Copper transport via ABC system (periplasm) (EC 3.6.3.4), encoded by PHODBB_01521.
- Hydrogen cyanide [periplasm] + H+ [periplasm] → Hydrogen cyanide [cytosol] + H+ [cytosol]. Cyanate transport via proton symport  periplasm, encoded by PHODBB_01790.
- D-Alanine [periplasm] + ATP [cytosol] + H2O [cytosol] → ADP [cytosol] + D-Alanine [cytosol] + H+ [cytosol] + Phosphate [cytosol]. D-alanine transport via ABC peptide transporter, encoded by PHODBB_01190 and PHODBB_01191.
- D-Alanine [periplasm] + H+ [periplasm] → D-Alanine [cytosol] + H+ [cytosol]. D-alanine transport in via proton symport (periplasm), encoded by PHODBB_02293.
- D Arabinose [cytosol] + H+ [periplasm] → D Arabinose [periplasm] + H+ [cytosol]. D-arabinose transport via proton antiport (periplasm), encoded by PHODBB_00927.
- H+ [periplasm] + D-Serine [periplasm] → H+ [cytosol] + D-Serine [cytosol]. D-serine transport in via proton symport (periplasm), encoded by PHODBB_02293.
- Ethanolamine [periplasm] + H+ [periplasm] → Ethanolamine [cytosol] + H+ [cytosol]. Ethanolamine transport in via proton symport, encoded by PHODBB_03209.
- Ethanol [periplasm] ⇌ Ethanol [cytosol]. Ethanol reversible transport via diffusion (periplasm), spontaneous (no gene).
- ATP [cytosol] + CoA [cytosol] + H+ [periplasm] + Pentanoate [periplasm] → AMP [cytosol] + H+ [cytosol] + Diphosphate [cytosol] + Pentanoyl-CoA [cytosol]. Fatty-acid--CoA ligase (pentanoate / valerate transport via vectoral Co-A coupling), encoded by PHODBB_02431 or PHODBB_02686.
- Formaldehyde [periplasm] ⇌ Formaldehyde [cytosol]. Formaldehyde transport via diffusion (periplasm), spontaneous (no gene).
- Iron (Fe3+) [periplasm] + GTP [cytosol] + H2O [cytosol] → Iron (Fe3+) [cytosol] + GDP [cytosol] + H+ [cytosol] + Phosphate [cytosol]. Iron (III) transport via ABC system (GTP) (periplasm), encoded by PHODBB_00247.
- ATP [cytosol] + Enterochelin [cytosol] + H2O [cytosol] → ADP [cytosol] + Enterochelin [periplasm] + H+ [cytosol] + Phosphate [cytosol]. Enterochelin transport2 via ABC system periplasm, encoded by PHODBB_01276 or PHODBB_02908.
- Enterochelin [cytosol] + H+ [periplasm] → Enterochelin [periplasm] + H+ [cytosol]. Enterochelin transport (secretion), encoded by PHODBB_03272.
- D-Fructose [periplasm] + Phosphoenolpyruvate [cytosol] → D-Fructose 6-phosphate [cytosol] + Pyruvate [cytosol]. Fructose transport via PEP:Pyr PTS (f6p generating) (periplasm), encoded by PHODBB_03329 or PHODBB_03333.
- D-Fructose [periplasm] + Phosphoenolpyruvate [cytosol] → D-Fructose 1-phosphate [cytosol] + Pyruvate [cytosol]. D-fructose transport via PEP:Pyr PTS (periplasm), encoded by PHODBB_01208 or PHODBB_03329 or PHODBB_03330 or (PHODBB_03330 and PHODBB_03333).
- ATP [cytosol] + Sn-Glycero-3-phosphocholine [periplasm] + H2O [cytosol] → ADP [cytosol] + Sn-Glycero-3-phosphocholine [cytosol] + H+ [cytosol] + Phosphate [cytosol]. Sn-glycerol-3-phosphocholine transport via ABC system (periplasm), encoded by PHODBB_02053 or (PHODBB_01983 and PHODBB_02053) or (PHODBB_02053 and PHODBB_02434).
- ATP [cytosol] + Sn-Glycero-3-phosphoethanolamine [periplasm] + H2O [cytosol] → ADP [cytosol] + Sn-Glycero-3-phosphoethanolamine [cytosol] + H+ [cytosol] + Phosphate [cytosol]. Sn-glycerol-3-phosphoethanolamine transport via ABC system (periplasm), encoded by PHODBB_02053 or (PHODBB_01983 and PHODBB_02053) or (PHODBB_02053 and PHODBB_02434).
- ATP [cytosol] + D-Galactose [periplasm] + H2O [cytosol] → ADP [cytosol] + D-Galactose [cytosol] + H+ [cytosol] + Phosphate [cytosol]. D-galactose transport via ABC system (periplasm) (EC 3.6.3.17), encoded by PHODBB_02569 or (PHODBB_02594 and PHODBB_02596 and PHODBB_02597) or (PHODBB_02595 and PHODBB_02596 and PHODBB_02597) or (PHODBB_02594 and PHODBB_02595 and PHODBB_02596 and PHODBB_02597).
- D-Gluconate [periplasm] + H+ [periplasm] → D-Gluconate [cytosol] + H+ [cytosol]. D-gluconate transport via proton symport, reversible (periplasm), encoded by PHODBB_01392.
- D-Glucuronate [periplasm] + H+ [periplasm] → D-Glucuronate [cytosol] + H+ [cytosol]. D-glucuronate transport via proton symport, reversible (periplasm), encoded by PHODBB_00735.
- ATP [cytosol] + D-Glucose [periplasm] + H2O [cytosol] → ADP [cytosol] + D-Glucose [cytosol] + H+ [cytosol] + Phosphate [cytosol]. D-glucose transport via ABC system (periplasm) (EC 3.6.3.17), encoded by PHODBB_01273 or PHODBB_02569.
- D-Glucose [periplasm] + Phosphoenolpyruvate [cytosol] → D-Glucose 6-phosphate [cytosol] + Pyruvate [cytosol]. D-glucose transport via PEP:Pyr PTS (periplasm), encoded by PHODBB_03329 or PHODBB_03333.
- D-Glucose [periplasm] + H+ [periplasm] → D-Glucose [cytosol] + H+ [cytosol]. D-glucose transport in via proton symport (periplasm), encoded by PHODBB_02209.
- ATP [cytosol] + L-Glutamate [periplasm] + H2O [cytosol] → ADP [cytosol] + L-Glutamate [cytosol] + H+ [cytosol] + Phosphate [cytosol]. L-glutamate transport via ABC system (periplasm) (EC 3.6.3.21), encoded by PHODBB_03409 or (PHODBB_03409 and PHODBB_03411).
- ATP [cytosol] + Glycerol 3-phosphate [periplasm] + H2O [cytosol] → ADP [cytosol] + Glycerol 3-phosphate [cytosol] + H+ [cytosol] + Phosphate [cytosol]. Sn-Glycerol 3-phosphate transport via ABC system (periplasm) (EC 3.6.3.20), encoded by PHODBB_02053 or (PHODBB_01983 and PHODBB_02053) or (PHODBB_02053 and PHODBB_02434).
- Glycolate [periplasm] + Sodium [periplasm] → Glycolate [cytosol] + Sodium [cytosol]. Glycolate transport via sodium symport (periplasm), encoded by PHODBB_03173.
- Glycerol [cytosol] ⇌ Glycerol [periplasm]. Glycerol transport via channel (periplasm), spontaneous (no gene).
- Guanine [periplasm] + H+ [periplasm] → Guanine [cytosol] + H+ [cytosol]. Guanine transport in via proton symport (periplasm), encoded by PHODBB_01299.
- H2O [periplasm] ⇌ H2O [cytosol]. H2O transport via diffusion (periplasm), encoded by PHODBB_02831 (can also be spontaneous).
- 3 Hydroxy 4 acetylthiobutanoic acid [periplasm] ⇌ 3 Hydroxy 4 acetylthiobutanoic acid [cytosol]. S 3 Hydroxyacetylthio acid transport diffusion C40   periplasm, no gene assigned.
- ATP [cytosol] + H2O [cytosol] + Potassium [periplasm] → ADP [cytosol] + H+ [periplasm] + Potassium [cytosol] + Phosphate [cytosol]. H+/K+ gastric/non-gastric P-ATPase and ABC ATPase (periplasm) (EC 3.6.3.10, 3.6.3.12), encoded by PHODBB_01856.
- H+ [periplasm] + L-Homoserine [cytosol] → H+ [cytosol] + L-Homoserine [periplasm]. L-homoserineserine efflux via proton symport, encoded by PHODBB_00625 or PHODBB_02872.
- H+ [periplasm] + Hypoxanthine [periplasm] → H+ [cytosol] + Hypoxanthine [cytosol]. Hypoxanthine transport in via proton symport (periplasm), encoded by PHODBB_01299.
- Hypoxanthine [periplasm] ⇌ Hypoxanthine [cytosol]. Hypoxanthine transport (periplasm), no gene assigned.
- H+ [periplasm] + Isocitrate [periplasm] → H+ [cytosol] + Isocitrate [cytosol]. Isocitrate transport in via proton symport, encoded by PHODBB_00878.
- Isocitrate [periplasm] → Isocitrate [cytosol]. Isocitrate transport periplasm, encoded by PHODBB_02429.
- ATP [cytosol] + H2O [cytosol] + L-Isoleucine [periplasm] → ADP [cytosol] + H+ [cytosol] + L-Isoleucine [cytosol] + Phosphate [cytosol]. L-isoleucine transport via ABC system (periplasm), encoded by PHODBB_03409 or (PHODBB_01189 and PHODBB_01190) or (PHODBB_01190 and PHODBB_01191) or (PHODBB_01187 and PHODBB_01189 and PHODBB_01191) or (PHODBB_01188 and PHODBB_01190 and PHODBB_01191) or (PHODBB_01189 and PHODBB_01190 and PHODBB_01191).
- ATP [cytosol] + H2O [cytosol] + Isethionic acid [periplasm] → ADP [cytosol] + H+ [cytosol] + Isethionic acid [cytosol] + Phosphate [cytosol]. Isethionate transport via ABC system (periplasm), encoded by PHODBB_00104 or (PHODBB_00104 and PHODBB_00106) or (PHODBB_00104 and PHODBB_00105 and PHODBB_00106).
- H+ [periplasm] + Lactose [cytosol] → H+ [cytosol] + Lactose [periplasm]. Lactose transport via proton aniport (periplasm), encoded by PHODBB_00927.
- ATP [cytosol] + H2O [cytosol] + L-Leucine [periplasm] → ADP [cytosol] + H+ [cytosol] + L-Leucine [cytosol] + Phosphate [cytosol]. L-leucine transport via ABC system (periplasm), encoded by PHODBB_03409 or (PHODBB_01189 and PHODBB_01190) or (PHODBB_01190 and PHODBB_01191) or (PHODBB_01187 and PHODBB_01189 and PHODBB_01191) or (PHODBB_01188 and PHODBB_01190 and PHODBB_01191) or (PHODBB_01189 and PHODBB_01190 and PHODBB_01191) or (PHODBB_01344 and PHODBB_01345 and PHODBB_01346 and PHODBB_01347 and PHODBB_01348).
- ATP [cytosol] + H2O [cytosol] + Maltohexaose [periplasm] → ADP [cytosol] + H+ [cytosol] + Maltohexaose [cytosol] + Phosphate [cytosol]. Maltohexaose transport via ABC system (periplasm), encoded by (PHODBB_01983 and PHODBB_02346 and PHODBB_02935) or (PHODBB_01983 and PHODBB_02781 and PHODBB_02935).
- Methanol [periplasm] ⇌ Methanol [cytosol]. Methanol reversible transport via diffusion (periplasm), spontaneous (no gene).
- H+ [periplasm] + 1-O-methyl-Beta-D-glucuronate [periplasm] → H+ [cytosol] + 1-O-methyl-Beta-D-glucuronate [cytosol]. 1-O-methyl-Beta-D-glucuronate transport via proton symport (periplasm), encoded by PHODBB_01664.
- ATP [cytosol] + H2O [cytosol] + L-Methionine [periplasm] → ADP [cytosol] + H+ [cytosol] + L-Methionine [cytosol] + Phosphate [cytosol]. L-methionine transport via ABC system (periplasm), encoded by PHODBB_03290 or PHODBB_03389 or PHODBB_03409.
- H+ [periplasm] + Potassium [periplasm] + Nickel [cytosol] → H+ [cytosol] + Potassium [cytosol] + Nickel [periplasm]. Nickel transport out via antiport (periplasm), encoded by PHODBB_03374.
- ATP [cytosol] + H2O [cytosol] + 1,2-didodecanoyl-sn-glycerol 3-phosphate [cytosol] → ADP [cytosol] + H+ [cytosol] + 1,2-didodecanoyl-sn-glycerol 3-phosphate [periplasm] + Phosphate [cytosol]. Phosphatidate transport via ABC system (n-C12:0, periplasm), encoded by PHODBB_01608 or PHODBB_02531.
- ATP [cytosol] + H2O [cytosol] + 1,2-ditetradec-7-enoyl-sn-glycerol 3-phosphate [cytosol] → ADP [cytosol] + H+ [cytosol] + 1,2-ditetradec-7-enoyl-sn-glycerol 3-phosphate [periplasm] + Phosphate [cytosol]. Phosphatidate transport via ABC system (n-C14:1, periplasm), encoded by PHODBB_02531.
- ATP [cytosol] + H2O [cytosol] + 1,2-dihexadecanoyl-sn-glycerol 3-phosphate [cytosol] → ADP [cytosol] + H+ [cytosol] + 1,2-dihexadecanoyl-sn-glycerol 3-phosphate [periplasm] + Phosphate [cytosol]. Phosphatidate transport via ABC system (n-C16:0, periplasm), encoded by PHODBB_01608 or PHODBB_02531.
- ATP [cytosol] + H2O [cytosol] + 1,2-dihexadec-9-enoyl-sn-glycerol 3-phosphate [cytosol] → ADP [cytosol] + H+ [cytosol] + 1,2-dihexadec-9-enoyl-sn-glycerol 3-phosphate [periplasm] + Phosphate [cytosol]. Phosphatidate transport via ABC system (n-C16:1, periplasm), encoded by PHODBB_01608 or PHODBB_02531.
- ATP [cytosol] + H2O [cytosol] + 1,2-dioctadecanoyl-sn-glycerol 3-phosphate [cytosol] → ADP [cytosol] + H+ [cytosol] + 1,2-dioctadecanoyl-sn-glycerol 3-phosphate [periplasm] + Phosphate [cytosol]. Phosphatidate transport via ABC system (n-C18:0, periplasm), encoded by PHODBB_01608 or PHODBB_02531.
- Sodium [periplasm] + Phenylacetic acid [periplasm] ⇌ Sodium [cytosol] + Phenylacetic acid [cytosol]. Phenylacetic acid transport via sodium symport MSF, encoded by PHODBB_01754.
- ATP [cytosol] + H2O [cytosol] + Phosphatidylethanolamine (didodecanoyl, n-C12:0) [cytosol] → ADP [cytosol] + H+ [cytosol] + Phosphatidylethanolamine (didodecanoyl, n-C12:0) [periplasm] + Phosphate [cytosol]. Phosphatidylethanolamine transport via ABC system (n-C12:0, periplasm), encoded by PHODBB_01608 or PHODBB_02531.
- ATP [cytosol] + H2O [cytosol] + Phosphatidylethanolamine (ditetradec-7-enoyl, n-C14:1) [cytosol] → ADP [cytosol] + H+ [cytosol] + Phosphatidylethanolamine (ditetradec-7-enoyl, n-C14:1) [periplasm] + Phosphate [cytosol]. Phosphatidylethanolamine transport via ABC system (n-C14:1, periplasm), encoded by PHODBB_01608 or PHODBB_02531.
- ATP [cytosol] + H2O [cytosol] + Phosphatidylethanolamine (dihexadecanoyl, n-C16:0) [cytosol] → ADP [cytosol] + H+ [cytosol] + Phosphatidylethanolamine (dihexadecanoyl, n-C16:0) [periplasm] + Phosphate [cytosol]. Phosphatidylethanolamine transport via ABC system (n-C16:0, periplasm), encoded by PHODBB_01608 or PHODBB_02531.
- ATP [cytosol] + H2O [cytosol] + Phosphatidylethanolamine (dihexadec-9enoyl, n-C16:1) [cytosol] → ADP [cytosol] + H+ [cytosol] + Phosphatidylethanolamine (dihexadec-9enoyl, n-C16:1) [periplasm] + Phosphate [cytosol]. Phosphatidylethanolamine transport via ABC system (n-C16:1, periplasm), encoded by PHODBB_01608 or PHODBB_02531.
- ATP [cytosol] + H2O [cytosol] + Phosphatidylethanolamine (dioctadecanoyl, n-C18:0) [cytosol] → ADP [cytosol] + H+ [cytosol] + Phosphatidylethanolamine (dioctadecanoyl, n-C18:0) [periplasm] + Phosphate [cytosol]. Phosphatidylethanolamine transport via ABC system (n-C18:0, periplasm), encoded by PHODBB_01608 or PHODBB_02531.
- ATP [cytosol] + H2O [cytosol] + Phosphatidylethanolamine (dioctadec-11-enoyl, n-C18:1) [cytosol] → ADP [cytosol] + H+ [cytosol] + Phosphatidylethanolamine (dioctadec-11-enoyl, n-C18:1) [periplasm] + Phosphate [cytosol]. Phosphatidylethanolamine transport via ABC system (n-C18:1, periplasm), encoded by PHODBB_01608 or PHODBB_02531.
- ATP [cytosol] + H2O [cytosol] + Phosphatidylglycerol (didodecanoyl, n-C12:0) [cytosol] → ADP [cytosol] + H+ [cytosol] + Phosphatidylglycerol (didodecanoyl, n-C12:0) [periplasm] + Phosphate [cytosol]. Phosphatidylglycerol transport via ABC system (n-C12:0, periplasm), encoded by PHODBB_01608 or PHODBB_02531.
- ATP [cytosol] + H2O [cytosol] + Phosphatidylglycerol (ditetradecanoyl, n-C14:0) [cytosol] → ADP [cytosol] + H+ [cytosol] + Phosphatidylglycerol (ditetradecanoyl, n-C14:0) [periplasm] + Phosphate [cytosol]. Phosphatidylglycerol transport via ABC system (n-C14:0, periplasm), encoded by PHODBB_01608 or PHODBB_02531.
- ATP [cytosol] + H2O [cytosol] + Phosphatidylglycerol (ditetradec-7-enoyl, n-C14:1) [cytosol] → ADP [cytosol] + H+ [cytosol] + Phosphatidylglycerol (ditetradec-7-enoyl, n-C14:1) [periplasm] + Phosphate [cytosol]. Phosphatidylglycerol transport via ABC system (n-C14:1, periplasm), encoded by PHODBB_01608 or PHODBB_02531.
- ATP [cytosol] + H2O [cytosol] + Phosphatidylglycerol (dihexadecanoyl, n-C16:0) [cytosol] → ADP [cytosol] + H+ [cytosol] + Phosphatidylglycerol (dihexadecanoyl, n-C16:0) [periplasm] + Phosphate [cytosol]. Phosphatidylglycerol transport via ABC system (n-C16:0, periplasm), encoded by PHODBB_01608 or PHODBB_02531.
- ATP [cytosol] + H2O [cytosol] + Phosphatidylglycerol (dihexadec-9-enoyl, n-C16:1) [cytosol] → ADP [cytosol] + H+ [cytosol] + Phosphatidylglycerol (dihexadec-9-enoyl, n-C16:1) [periplasm] + Phosphate [cytosol]. Phosphatidylglycerol transport via ABC system (n-C16:1, periplasm), encoded by PHODBB_01608 or PHODBB_02531.
- ATP [cytosol] + H2O [cytosol] + Phosphatidylglycerol (dioctadecanoyl, n-C18:0) [cytosol] → ADP [cytosol] + H+ [cytosol] + Phosphatidylglycerol (dioctadecanoyl, n-C18:0) [periplasm] + Phosphate [cytosol]. Phosphatidylglycerol transport via ABC system (n-C18:0, periplasm), encoded by PHODBB_01608 or PHODBB_02531.
- ATP [cytosol] + H2O [cytosol] + Phosphatidylglycerol (dioctadec-11-enoyl, n-C18:1) [cytosol] → ADP [cytosol] + H+ [cytosol] + Phosphatidylglycerol (dioctadec-11-enoyl, n-C18:1) [periplasm] + Phosphate [cytosol]. Phosphatidylglycerol transport via ABC system (n-C18:1, periplasm), encoded by PHODBB_01608 or PHODBB_02531.
- ATP [cytosol] + H2O [cytosol] + Phosphatidylglycerophosphate (dihexadecanoyl, n-C16:0) [cytosol] → ADP [cytosol] + H+ [cytosol] + Phosphatidylglycerophosphate (dihexadecanoyl, n-C16:0) [periplasm] + Phosphate [cytosol]. Phosphatidylglycerophosphate transport via ABC system (n-C16:0, periplasm), encoded by PHODBB_01608 or PHODBB_02531.
- ATP [cytosol] + H2O [cytosol] + Protoheme [cytosol] → ADP [cytosol] + H+ [cytosol] + Protoheme [periplasm] + Phosphate [cytosol]. Protoheme transport via ABC system (periplasm) (EC 3.6.3.41), encoded by PHODBB_01091.
- H+ [periplasm] + Propionate (n-C3:0) [periplasm] → H+ [cytosol] + Propionate (n-C3:0) [cytosol]. H+/Propionate symporter (periplasm), encoded by PHODBB_03173.
- Sodium [periplasm] + Propionate (n-C3:0) [periplasm] → Sodium [cytosol] + Propionate (n-C3:0) [cytosol]. Na+/Propionate symporter (periplasm), encoded by PHODBB_03173.
- ATP [cytosol] + H2O [cytosol] + L-Prolinylglycine [periplasm] → ADP [cytosol] + H+ [cytosol] + Phosphate [cytosol] + L-Prolinylglycine [cytosol]. L-Prolinylglycine (Pro-Gly) transport via ABC system (periplasm), encoded by (PHODBB_01406 and PHODBB_01978 and PHODBB_02245 and PHODBB_02760) or (PHODBB_01406 and PHODBB_01407 and PHODBB_01977 and PHODBB_01978 and PHODBB_02245) or (PHODBB_01406 and PHODBB_01407 and PHODBB_01978 and PHODBB_02245 and PHODBB_02760).
- ATP [cytosol] + H2O [cytosol] + L-Proline [periplasm] → ADP [cytosol] + H+ [cytosol] + Phosphate [cytosol] + L-Proline [cytosol]. L-proline transport via ABC system (periplasm), encoded by PHODBB_02057 or PHODBB_03409 or (PHODBB_01344 and PHODBB_01345 and PHODBB_01346 and PHODBB_01347 and PHODBB_01348).
- H+ [periplasm] + L-Proline [periplasm] → H+ [cytosol] + L-Proline [cytosol]. L-proline reversible transport via proton symport (periplasm), encoded by PHODBB_01936 or PHODBB_02771.
- ATP [cytosol] + H2O [cytosol] + Putrescine [periplasm] → ADP [cytosol] + H+ [cytosol] + Phosphate [cytosol] + Putrescine [cytosol]. Putrescine transport via ABC system (periplasm) (EC 3.6.3.31), encoded by PHODBB_01446 or PHODBB_01920 or PHODBB_01983 or (PHODBB_01445 and PHODBB_01446).
- H+ [periplasm] + Putrescine [periplasm] → H+ [cytosol] + Putrescine [cytosol]. Putrescine transport in via proton symport, encoded by PHODBB_01149 or PHODBB_01505 or PHODBB_02025 or PHODBB_02379.
- H+ [periplasm] + Pyruvate [periplasm] → H+ [cytosol] + Pyruvate [cytosol]. Pyruvate reversible transport via proton symport (periplasm), encoded by PHODBB_03173.
- Sodium [periplasm] + Pyruvate [periplasm] → Sodium [cytosol] + Pyruvate [cytosol]. Pyruvate transport via sodium symport, encoded by PHODBB_03173.
- 3 Hydroxy 7 phenylheptanoic acid [periplasm] ⇌ 3 Hydroxy 7 phenylheptanoic acid [cytosol]. R 3 Hydroxyphenyl acid transport diffusion C70   periplasm, no gene assigned.
- ATP [cytosol] + H2O [cytosol] + D-Ribose [periplasm] → ADP [cytosol] + H+ [cytosol] + Phosphate [cytosol] + D-Ribose [cytosol]. D-ribose transport via ABC system (periplasm) (EC 3.6.3.17), encoded by PHODBB_02569 or PHODBB_02571 or (PHODBB_00292 and PHODBB_02330 and PHODBB_02558) or (PHODBB_02594 and PHODBB_02595 and PHODBB_02596) or (PHODBB_02594 and PHODBB_02596 and PHODBB_02597) or (PHODBB_02595 and PHODBB_02596 and PHODBB_02597) or (PHODBB_01161 and PHODBB_02558 and PHODBB_02569 and PHODBB_02570) or (PHODBB_01593 and PHODBB_02558 and PHODBB_02569 and PHODBB_02570) or (PHODBB_02440 and PHODBB_02558 and PHODBB_02570 and PHODBB_03317) or (PHODBB_02594 and PHODBB_02595 and PHODBB_02596 and PHODBB_02597).
- ATP [cytosol] + H2O [cytosol] + Salmochelin-S4 [cytosol] → ADP [cytosol] + H+ [cytosol] + Phosphate [cytosol] + Salmochelin-S4 [periplasm]. Salmochelin S4 transport via ABC system periplasm, encoded by PHODBB_01276 or PHODBB_02908.
- H+ [periplasm] + Shikimate [periplasm] → H+ [cytosol] + Shikimate [cytosol]. Shikimate transport in via proton symport (periplasm), encoded by PHODBB_01207 or PHODBB_01373 or PHODBB_02144.
- ATP [cytosol] + H2O [cytosol] + Sulfite [periplasm] → ADP [cytosol] + H+ [cytosol] + Phosphate [cytosol] + Sulfite [cytosol]. Sulfite transport via ABC system (periplasm), encoded by PHODBB_01983 or (PHODBB_01921 and PHODBB_01984).
- Phosphoenolpyruvate [cytosol] + D-Tagatose [periplasm] → Pyruvate [cytosol] + D-Tagatose-1-phosphate [cytosol]. D Tagatose transport via PEPPyr PTS periplasm, encoded by PHODBB_03329.
- Thiocyanate [periplasm] ⇌ Thiocyanate [cytosol]. Thiocyanate transport via diffusion  periplasm to periplasm, spontaneous (no gene).
- 2 4 6 Trinitrotoluene [periplasm] → 2 4 6 Trinitrotoluene [cytosol]. Trinitrotoluene transport via diffusion  periplasm to cytosol  irreversible, no gene assigned.
- H+ [periplasm] + Uracil [periplasm] → H+ [cytosol] + Uracil [cytosol]. Uracil transport in via proton symport (periplasm), encoded by PHODBB_01805.
- ATP [cytosol] + H2O [cytosol] + L-Valine [periplasm] → ADP [cytosol] + H+ [cytosol] + Phosphate [cytosol] + L-Valine [cytosol]. L-valine transport via ABC system (periplasm), encoded by PHODBB_03409 or (PHODBB_01189 and PHODBB_01190) or (PHODBB_01190 and PHODBB_01191) or (PHODBB_01187 and PHODBB_01189 and PHODBB_01191) or (PHODBB_01188 and PHODBB_01190 and PHODBB_01191) or (PHODBB_01189 and PHODBB_01190 and PHODBB_01191).
- ATP [cytosol] + H2O [cytosol] + D-Xylose [periplasm] → ADP [cytosol] + H+ [cytosol] + Phosphate [cytosol] + D-Xylose [cytosol]. D-xylose transport via ABC system (periplasm), encoded by PHODBB_02296 and PHODBB_02297 and PHODBB_03279.
- H+ [periplasm] + D-Xylose [periplasm] → H+ [cytosol] + D-Xylose [cytosol]. D-xylose transport in via proton symport (periplasm), encoded by PHODBB_01700.
- H+ [periplasm] + Potassium [periplasm] + Zinc [cytosol] → H+ [cytosol] + Potassium [cytosol] + Zinc [periplasm]. Zinc transport out via antiport (periplasm), encoded by PHODBB_03374.
- 4-Hydroxybenzoate [cytosol] + H+ [periplasm] → 4-Hydroxybenzoate [periplasm] + H+ [cytosol]. 4-hydroxybenzoate transport out via antiporter, no gene assigned.
- 4-Hydroxybenzoate [periplasm] + H+ [periplasm] → 4-Hydroxybenzoate [cytosol] + H+ [cytosol]. UHBZ1t LPAREN pp RPAREN, encoded by PHODBB_00735.
- L-Arabinose [periplasm] + ATP [cytosol] + H2O [cytosol] → ADP [cytosol] + L-Arabinose [cytosol] + H+ [cytosol] + Phosphate [cytosol]. L-arabinose transport via ABC system (periplasm) (EC 3.6.3.17), encoded by PHODBB_03317.
- L-Arabinose [cytosol] + H+ [periplasm] → L-Arabinose [periplasm] + H+ [cytosol]. L-arabinose transport via proton antiport (periplasm), encoded by PHODBB_00927.
- ATP [cytosol] + Choline [periplasm] + H2O [cytosol] → ADP [cytosol] + Choline [cytosol] + H+ [cytosol] + Phosphate [cytosol]. Choline transport via ABC system (periplasm), encoded by PHODBB_02471.
- Choline [cytosol] + H+ [periplasm] → Choline [periplasm] + H+ [cytosol]. Choline transport via proton antiport (periplasm), encoded by PHODBB_01175.
- ATP [cytosol] + Chromate [periplasm] + H2O [cytosol] → ADP [cytosol] + Chromate [cytosol] + H+ [cytosol] + Phosphate [cytosol]. Chromate transport via ABC system (periplasm), encoded by PHODBB_01983 or (PHODBB_01921 and PHODBB_01984).
- Chromate [cytosol] + H+ [periplasm] → Chromate [periplasm] + H+ [cytosol]. Chromate transport out via proton antiport (cytoplasm to periplasm), no gene assigned.
- ATP [cytosol] + L-Cysteine [cytosol] + H2O [cytosol] → ADP [cytosol] + L-Cysteine [periplasm] + H+ [cytosol] + Phosphate [cytosol]. L-cysteine export via ABC system (cytoplasm to periplasm) (EC 3.6.3.21), encoded by PHODBB_02677.
- ATP [cytosol] + L-Cysteine [periplasm] + H2O [cytosol] → ADP [cytosol] + L-Cysteine [cytosol] + H+ [cytosol] + Phosphate [cytosol]. L-cysteine uptake via ABC system (periplasm) (EC 3.6.3.21), encoded by PHODBB_03412 or (PHODBB_02009 and PHODBB_03411).
- L-Cysteine [cytosol] → L-Cysteine [periplasm]. L-cysteine export via facilitated transport, encoded by PHODBB_03069.
- ATP [cytosol] + Glycine betaine [periplasm] + H2O [cytosol] → ADP [cytosol] + Glycine betaine [cytosol] + H+ [cytosol] + Phosphate [cytosol]. Glycine betaine transport via ABC system (periplasm), encoded by PHODBB_02057 or PHODBB_02471.
- Glycine betaine [cytosol] + H+ [periplasm] → Glycine betaine [periplasm] + H+ [cytosol]. Glycine betaine transport via proton antiport (periplasm), encoded by PHODBB_01175.
- Glycine betaine [periplasm] + H+ [periplasm] → Glycine betaine [cytosol] + H+ [cytosol]. Glycine betaine transport via proton symport (periplasm), encoded by PHODBB_01936.
- Glycine [periplasm] + H+ [periplasm] → Glycine [cytosol] + H+ [cytosol]. Glycine transport in via proton symport (periplasm), encoded by PHODBB_02293.
- Glycine [cytosol] ⇌ Glycine [periplasm]. Glycine transport via facillitated diffusion, no gene assigned.
- ATP [cytosol] + Reduced glutathione [cytosol] + H2O [cytosol] → ADP [cytosol] + Reduced glutathione [periplasm] + H+ [cytosol] + Phosphate [cytosol]. Glutathione export via ABC system (cytoplasm to periplasm), encoded by PHODBB_02531 or PHODBB_02677.
- ATP [cytosol] + Reduced glutathione [periplasm] + H2O [cytosol] → ADP [cytosol] + Reduced glutathione [cytosol] + H+ [cytosol] + Phosphate [cytosol]. Reduced glutathione via ABC system (periplasm), encoded by (PHODBB_01063 and PHODBB_01065 and PHODBB_01405 and PHODBB_02236) or (PHODBB_01063 and PHODBB_01065 and PHODBB_01405 and PHODBB_03245) or (PHODBB_01063 and PHODBB_01405 and PHODBB_01970 and PHODBB_03245).
- ATP [cytosol] + H2O [cytosol] + L-Lysine [periplasm] → ADP [cytosol] + H+ [cytosol] + L-Lysine [cytosol] + Phosphate [cytosol]. L-lysine transport via ABC system (periplasm) (EC 3.6.3.21), encoded by PHODBB_03409.
- H+ [periplasm] + L-Lysine [cytosol] → H+ [cytosol] + L-Lysine [periplasm]. L-lysine transport out via proton antiport (cytoplasm to periplasm), encoded by PHODBB_01559.
- H+ [periplasm] + Melibiose [periplasm] → H+ [cytosol] + Melibiose [cytosol]. Melibiose transport in via symport (periplasm), encoded by PHODBB_01700.
- H+ [periplasm] + Melibiose [cytosol] → H+ [cytosol] + Melibiose [periplasm]. Melibiose transport in via antiport (periplasm), encoded by PHODBB_00927.
- ATP [cytosol] + H2O [cytosol] + Spermidine [periplasm] → ADP [cytosol] + H+ [cytosol] + Phosphate [cytosol] + Spermidine [cytosol]. Spermidine transport via ABC system (periplasm) (EC 3.6.3.31), encoded by PHODBB_01446 or PHODBB_01983 or (PHODBB_01445 and PHODBB_01446).
- H+ [periplasm] + Spermidine [cytosol] → H+ [cytosol] + Spermidine [periplasm]. Spermidine transport out via proton antiport (periplasm), encoded by PHODBB_01176 and PHODBB_03170.
- ATP [cytosol] + H2O [cytosol] + L-Threonine [periplasm] → ADP [cytosol] + H+ [cytosol] + Phosphate [cytosol] + L-Threonine [cytosol]. L-threonine transport via ABC system (periplasm), encoded by (PHODBB_01189 and PHODBB_01190) or (PHODBB_01187 and PHODBB_01189 and PHODBB_01191) or (PHODBB_01189 and PHODBB_01190 and PHODBB_01191).
- H+ [periplasm] + L-Threonine [cytosol] → H+ [cytosol] + L-Threonine [periplasm]. L-threonine efflux transport via proton antiport (periplasm), encoded by PHODBB_02872.